2-Acyl-sn-glycero-3-phosphoethanolamine (N-C18:0) metabolism (SMP0685985)

Organism: Mitsuokella multacida
Category: Metabolite Pathway / Metabolic
Propagated by homology from SMP0653520

Summary:
The metabolism of 1-Acyl-sn-glycero-3-phosphoethanolamine compounds represents a tightly coordinated sequence of biosynthetic and degradative processes that connect lipid metabolism with central carbon pathways such as glycolysis. The pathway typically begins with the formation of glycerol 3-phosphate, generated through the NADPH-dependent reduction of dihydroxyacetone phosphate (DHAP) by glycerol-3-phosphate dehydrogenase, linking the lipid pathway to glycolytic intermediates. This glycerol 3-phosphate then serves as a foundational scaffold for phospholipid biosynthesis. In the first acylation step, glycerol-3-phosphate acyltransferase transfers an acyl group from a corresponding acyl-CoA (such as lauroyl-, myristoyl-, or palmitoyl-CoA) to the sn-1 position, producing a lysophosphatidic acid (LysoPA) species. A second acyl chain, typically unsaturated, is added at the sn-2 position by 1-acylglycerol-3-phosphate O-acyltransferase, forming a fully acylated phosphatidic acid (PA). This PA is then activated by CDP-diglyceride synthetase using cytidine triphosphate (CTP) to yield CDP-diacylglycerol (CDP-DG), a key intermediate in the biosynthesis of phospholipids. Through the action of phosphatidylserine synthase, L-serine is incorporated to form phosphatidylserine (PS), which is subsequently decarboxylated by phosphatidylserine decarboxylase to produce phosphatidylethanolamine (PE). This PE can then undergo N-acylation of its ethanolamine headgroup, catalyzed by phospholipase A1, which transfers an additional acyl group (often saturated) from an acyl-CoA to form 1-Acyl-sn-glycero-3-phosphoethanolamine (N-acyl-PE). At this point, the N-acyl-PE molecule may function as a membrane-associated signaling or structural lipid. However, it can also be routed back into central metabolism. Glycerophosphoryl diester phosphodiesterase hydrolyzes the compound to yield 1-acyl-sn-glycerol 3-phosphate, ethanolamine, and a proton. The liberated ethanolamine is further catabolized by ethanolamine ammonia-lyase, which converts it into acetaldehyde and ammonia. Acetaldehyde is then oxidized by acetaldehyde dehydrogenase in the presence of NAD⁺ and Coenzyme A to form acetyl-CoA, a core metabolic intermediate that feeds directly into the TCA cycle or glycolysis via the acetyl-CoA.